Pathway: Biosynthesis of amino acids - Corynebacterium cystitidis
KEGG pathway ccys01230
Organism: Corynebacterium cystitidis (Prokaryotes > Bacteria > Actinomycetota > Corynebacterium)
Projected from a reference pathway through KEGG orthologs, so not all of it need apply to this organism.
Class: Pathway map

Valine/isoleucine biosynthesis, pyruvate => valine / 2-oxobutanoate => isoleucine (module M00019, complete in this genome)
(1) Pyruvate => (S)-2-Acetolactate. (S)-2-Acetolactate + CO2 <=> 2 Pyruvate (R00226, EC 2.2.1.6). Catalysed by acetolactate synthase I/II/III large subunit: ilvB (SAMEA4530656_1304); acetolactate synthase I/III small subunit: ilvH (SAMEA4530656_1303).
(2) (S)-2-Acetolactate <=> 3-Hydroxy-3-methyl-2-oxobutanoic acid (R05071, EC 1.1.1.86). Catalysed by ketol-acid reductoisomerase: ilvC (SAMEA4530656_1302).
(3) 3-Hydroxy-3-methyl-2-oxobutanoic acid => (R)-2,3-Dihydroxy-3-methylbutanoate. (R)-2,3-Dihydroxy-3-methylbutanoate + NADP+ <=> 3-Hydroxy-3-methyl-2-oxobutanoic acid + NADPH + H+ (R04440, EC 1.1.1.86). Catalysed by ketol-acid reductoisomerase: ilvC.
* Alternative to steps 2-3: (S)-2-Acetolactate => (R)-2,3-Dihydroxy-3-methylbutanoate. (R)-2,3-Dihydroxy-3-methylbutanoate + NADP+ <=> (S)-2-Acetolactate + NADPH + H+ (R04439, EC 1.1.1.86). Catalysed by ketol-acid reductoisomerase: ilvC.
(4) (R)-2,3-Dihydroxy-3-methylbutanoate => 3-Methyl-2-oxobutanoic acid. (R)-2,3-Dihydroxy-3-methylbutanoate <=> 3-Methyl-2-oxobutanoic acid + H2O (R04441, EC 4.2.1.9). Catalysed by dihydroxy-acid dehydratase: ilvD (SAMEA4530656_1307).
(5) 3-Methyl-2-oxobutanoic acid <=> L-Valine. L-Valine + 2-Oxoglutarate <=> 3-Methyl-2-oxobutanoic acid + L-Glutamate (R01214, EC 2.6.1.42). Catalysed by branched-chain amino acid aminotransferase: ilvE_2 (SAMEA4530656_0695).
(6) New starting compound: 2-Oxobutanoate => (S)-2-Aceto-2-hydroxybutanoate. Pyruvate + 2-Oxobutanoate <=> (S)-2-Aceto-2-hydroxybutanoate + CO2 (R08648, EC 2.2.1.6). Catalysed by acetolactate synthase I/II/III large subunit: ilvB; acetolactate synthase I/III small subunit: ilvH.
(7) (S)-2-Aceto-2-hydroxybutanoate <=> (R)-3-Hydroxy-3-methyl-2-oxopentanoate (R05069, EC 1.1.1.86). Catalysed by ketol-acid reductoisomerase: ilvC.
(8) (R)-3-Hydroxy-3-methyl-2-oxopentanoate => (R)-2,3-Dihydroxy-3-methylpentanoate. (R)-2,3-Dihydroxy-3-methylpentanoate + NADP+ <=> (R)-3-Hydroxy-3-methyl-2-oxopentanoate + NADPH + H+ (R05068, EC 1.1.1.86). Catalysed by ketol-acid reductoisomerase: ilvC.
(9) (R)-2,3-Dihydroxy-3-methylpentanoate => (S)-3-Methyl-2-oxopentanoic acid. (R)-2,3-Dihydroxy-3-methylpentanoate <=> (S)-3-Methyl-2-oxopentanoic acid + H2O (R05070, EC 4.2.1.9). Catalysed by dihydroxy-acid dehydratase: ilvD.
(10) (S)-3-Methyl-2-oxopentanoic acid <=> L-Isoleucine. L-Isoleucine + 2-Oxoglutarate <=> (S)-3-Methyl-2-oxopentanoic acid + L-Glutamate (R02199, EC 2.6.1.42). Catalysed by branched-chain amino acid aminotransferase: ilvE_2.

Methionine biosynthesis, aspartate => homoserine => methionine (module M00017, complete in this genome)
(1) L-Aspartate => 4-Phospho-L-aspartate. ATP + L-Aspartate <=> ADP + 4-Phospho-L-aspartate (R00480, EC 2.7.2.4). Catalysed by aspartate kinase: lysC (SAMEA4530656_2341).
(2) 4-Phospho-L-aspartate => L-Aspartate 4-semialdehyde. L-Aspartate 4-semialdehyde + Orthophosphate + NADP+ <=> 4-Phospho-L-aspartate + NADPH + H+ (R02291, EC 1.2.1.11). Catalysed by aspartate-semialdehyde dehydrogenase: asd (SAMEA4530656_2340).
(3) L-Aspartate 4-semialdehyde => L-Homoserine. L-Homoserine + NAD+ <=> L-Aspartate 4-semialdehyde + NADH + H+ (R01773, EC 1.1.1.3). Catalysed by homoserine dehydrogenase: hom (SAMEA4530656_1370). Alternatively: L-Homoserine + NADP+ <=> L-Aspartate 4-semialdehyde + NADPH + H+ (R01775, EC 1.1.1.3). Catalysed by homoserine dehydrogenase: hom.
(4) L-Homoserine => O-Succinyl-L-homoserine. Succinyl-CoA + L-Homoserine <=> CoA + O-Succinyl-L-homoserine (R01777, EC 2.3.1.46). Catalysed by homoserine O-acetyltransferase/O-succinyltransferase: metX (SAMEA4530656_1915).
(5) O-Succinyl-L-homoserine => L-Cystathionine. O-Succinyl-L-homoserine + L-Cysteine <=> L-Cystathionine + Succinate (R03260, EC 2.5.1.48). Catalysed by cystathionine gamma-synthase: metB (SAMEA4530656_0377).
(6) From the product of step 3: L-Homoserine => O-Phospho-L-homoserine. ATP + L-Homoserine <=> ADP + O-Phospho-L-homoserine (R01771, EC 2.7.1.39). Catalysed by homoserine kinase: thrB (SAMEA4530656_1369).
(7) O-Phospho-L-homoserine => L-Cystathionine. Reaction R13363. No gene is listed for this step.
(8) L-Cystathionine => L-Homocysteine. L-Cystathionine + H2O <=> L-Homocysteine + Ammonia + Pyruvate (R01286, EC 4.4.1.13). Catalysed by cysteine-S-conjugate beta-lyase: patB (SAMEA4530656_0490).
(9) L-Homocysteine => L-Methionine. 5-Methyltetrahydropteroyltri-L-glutamate + L-Homocysteine <=> Tetrahydropteroyltri-L-glutamate + L-Methionine (R04405, EC 2.1.1.14). Catalysed by 5-methyltetrahydropteroyltriglutamate--homocysteine methyltransferase: SAMEA4530656_0757, metE (SAMEA4530656_2572).

Histidine biosynthesis, PRPP => histidine (module M00026, complete in this genome)
(1) 5-Phospho-alpha-D-ribose 1-diphosphate => 1-(5-Phospho-D-ribosyl)-ATP. 1-(5-Phospho-D-ribosyl)-ATP + Diphosphate <=> ATP + 5-Phospho-alpha-D-ribose 1-diphosphate (R01071, EC 2.4.2.17). Catalysed by ATP phosphoribosyltransferase: hisG (SAMEA4530656_1089).
(2) 1-(5-Phospho-D-ribosyl)-ATP => Phosphoribosyl-AMP. 1-(5-Phospho-D-ribosyl)-ATP + H2O <=> Phosphoribosyl-AMP + Diphosphate (R04035, EC 3.6.1.31). Catalysed by phosphoribosyl-ATP pyrophosphohydrolase: hisE (SAMEA4530656_1088).
(3) Phosphoribosyl-AMP => 5-(5-Phospho-D-ribosylaminoformimino)-1-(5-phosphoribosyl)-imidazole-4-carboxamide. Phosphoribosyl-AMP + H2O <=> 5-(5-Phospho-D-ribosylaminoformimino)-1-(5-phosphoribosyl)-imidazole-4-carboxamide (R04037, EC 3.5.4.19). Catalysed by phosphoribosyl-AMP cyclohydrolase: hisI (SAMEA4530656_0784).
(4) 5-(5-Phospho-D-ribosylaminoformimino)-1-(5-phosphoribosyl)-imidazole-4-carboxamide <=> N-(5'-Phospho-D-1'-ribulosylformimino)-5-amino-1-(5''-phospho-D-ribosyl)-4-imidazolecarboxamide (R04640, EC 5.3.1.16). Catalysed by phosphoribosyl isomerase A: priA_1 (SAMEA4530656_0781).
(5) N-(5'-Phospho-D-1'-ribulosylformimino)-5-amino-1-(5''-phospho-D-ribosyl)-4-imidazolecarboxamide => D-erythro-1-(Imidazol-4-yl)glycerol 3-phosphate. N-(5'-Phospho-D-1'-ribulosylformimino)-5-amino-1-(5''-phospho-D-ribosyl)-4-imidazolecarboxamide + L-Glutamine <=> D-erythro-1-(Imidazol-4-yl)glycerol 3-phosphate + 1-(5'-Phosphoribosyl)-5-amino-4-imidazolecarboxamide + L-Glutamate (R04558, EC 4.3.2.10). Catalysed by imidazole glycerol-phosphate synthase subunit HisF: hisF (SAMEA4530656_0783); imidazole glycerol-phosphate synthase subunit HisH: hisH (SAMEA4530656_0780).
(6) D-erythro-1-(Imidazol-4-yl)glycerol 3-phosphate => 3-(Imidazol-4-yl)-2-oxopropyl phosphate. D-erythro-1-(Imidazol-4-yl)glycerol 3-phosphate <=> 3-(Imidazol-4-yl)-2-oxopropyl phosphate + H2O (R03457, EC 4.2.1.19). Catalysed by imidazoleglycerol-phosphate dehydratase: hisB (SAMEA4530656_0776).
(7) 3-(Imidazol-4-yl)-2-oxopropyl phosphate => L-Histidinol phosphate. L-Histidinol phosphate + 2-Oxoglutarate <=> 3-(Imidazol-4-yl)-2-oxopropyl phosphate + L-Glutamate (R03243, EC 2.6.1.9). Catalysed by histidinol-phosphate aminotransferase: hisC (SAMEA4530656_0775), pat (SAMEA4530656_2379).
(8) L-Histidinol phosphate => L-Histidinol. L-Histidinol phosphate + H2O <=> L-Histidinol + Orthophosphate (R03013, EC 3.1.3.15). Catalysed by histidinol-phosphatase: HisN (SAMEA4530656_1716).
(9) L-Histidinol => L-Histidinal. L-Histidinol + NAD+ <=> L-Histidinal + NADH + H+ (R03012, EC 1.1.1.23). Catalysed by histidinol dehydrogenase: hisD (SAMEA4530656_0774).
(10) L-Histidinal => L-Histidine. L-Histidinal + H2O + NAD+ <=> L-Histidine + NADH + H+ (R01163, EC 1.1.1.23). Catalysed by histidinol dehydrogenase: hisD.

Lysine biosynthesis, DAP dehydrogenase pathway, aspartate => lysine (module M00526, complete in this genome)
(1) L-Aspartate => 4-Phospho-L-aspartate. Reaction R00480 (lysC), as in step 1 of module M00017.
(2) 4-Phospho-L-aspartate => L-Aspartate 4-semialdehyde. Reaction R02291 (asd), as in step 2 of module M00017.
(3) L-Aspartate 4-semialdehyde => (2S,4S)-4-Hydroxy-2,3,4,5-tetrahydrodipicolinate. L-Aspartate 4-semialdehyde + Pyruvate <=> (2S,4S)-4-Hydroxy-2,3,4,5-tetrahydrodipicolinate + H2O (R10147, EC 4.3.3.7). Catalysed by 4-hydroxy-tetrahydrodipicolinate synthase: dapA (SAMEA4530656_0885).
(4) (2S,4S)-4-Hydroxy-2,3,4,5-tetrahydrodipicolinate => 2,3,4,5-Tetrahydrodipicolinate. 2,3,4,5-Tetrahydrodipicolinate + NAD+ + H2O <=> (2S,4S)-4-Hydroxy-2,3,4,5-tetrahydrodipicolinate + NADH + H+ (R04198, EC 1.17.1.8). Catalysed by 4-hydroxy-tetrahydrodipicolinate reductase: dapB (SAMEA4530656_0883). Alternatively: 2,3,4,5-Tetrahydrodipicolinate + NADP+ + H2O <=> (2S,4S)-4-Hydroxy-2,3,4,5-tetrahydrodipicolinate + NADPH + H+ (R04199, EC 1.17.1.8). Catalysed by 4-hydroxy-tetrahydrodipicolinate reductase: dapB.
(5) 2,3,4,5-Tetrahydrodipicolinate => L-2-Amino-6-oxoheptanedioate. L-2-Amino-6-oxoheptanedioate <=> 2,3,4,5-Tetrahydrodipicolinate + H2O (R04336). Non-enzymatic.
(6) L-2-Amino-6-oxoheptanedioate => meso-2,6-Diaminoheptanedioate. meso-2,6-Diaminoheptanedioate + NADP+ + H2O <=> L-2-Amino-6-oxoheptanedioate + Ammonia + NADPH + H+ (R02755, EC 1.4.1.16). Catalysed by diaminopimelate dehydrogenase: ddh (SAMEA4530656_0215).
(7) meso-2,6-Diaminoheptanedioate => L-Lysine. meso-2,6-Diaminoheptanedioate <=> L-Lysine + CO2 (R00451, EC 4.1.1.20). Catalysed by diaminopimelate decarboxylase: lysA (SAMEA4530656_1371).

Tryptophan biosynthesis, chorismate => tryptophan (module M00023, complete in this genome)
(1) Chorismate => Anthranilate. Chorismate + Ammonia <=> Anthranilate + Pyruvate + H2O (R00985, EC 4.1.3.27). Catalysed by anthranilate synthase component I: trpE (SAMEA4530656_2633); anthranilate synthase component II: trpG (SAMEA4530656_2632). Alternatively: Chorismate + L-Glutamine <=> Anthranilate + Pyruvate + L-Glutamate (R00986, EC 4.1.3.27). Catalysed by anthranilate synthase component I: trpE; anthranilate synthase component II: trpG.
(2) Anthranilate => N-(5-Phospho-D-ribosyl)anthranilate. N-(5-Phospho-D-ribosyl)anthranilate + Diphosphate <=> Anthranilate + 5-Phospho-alpha-D-ribose 1-diphosphate (R01073, EC 2.4.2.18). Catalysed by anthranilate phosphoribosyltransferase: trpD (SAMEA4530656_2631).
(3) N-(5-Phospho-D-ribosyl)anthranilate <=> 1-(2-Carboxyphenylamino)-1-deoxy-D-ribulose 5-phosphate (R03509, EC 5.3.1.24). Catalysed by indole-3-glycerol phosphate synthase / phosphoribosylanthranilate isomerase: trpC_2 (SAMEA4530656_2630); phosphoribosyl isomerase A: priA_1.
(4) 1-(2-Carboxyphenylamino)-1-deoxy-D-ribulose 5-phosphate => Indoleglycerol phosphate. 1-(2-Carboxyphenylamino)-1-deoxy-D-ribulose 5-phosphate <=> Indoleglycerol phosphate + CO2 + H2O (R03508, EC 4.1.1.48). Catalysed by indole-3-glycerol phosphate synthase: trpC_1 (SAMEA4530656_0786); indole-3-glycerol phosphate synthase / phosphoribosylanthranilate isomerase: trpC_2.
(5) Indoleglycerol phosphate => L-Tryptophan. L-Serine + Indoleglycerol phosphate <=> L-Tryptophan + D-Glyceraldehyde 3-phosphate + H2O (R02722, EC 4.2.1.20). Catalysed by tryptophan synthase alpha chain: trpA (SAMEA4530656_2628); tryptophan synthase beta chain: trpB1 (SAMEA4530656_1843), trpB (SAMEA4530656_2629).

Glycolysis, core module involving three-carbon compounds (module M00002, complete in this genome)
(1) Glycerone phosphate <=> D-Glyceraldehyde 3-phosphate. D-Glyceraldehyde 3-phosphate <=> Glycerone phosphate (R01015, EC 5.3.1.1). Catalysed by triosephosphate isomerase (TIM): tpi (SAMEA4530656_1039).
(2) D-Glyceraldehyde 3-phosphate <=> 3-Phospho-D-glyceroyl phosphate. D-Glyceraldehyde 3-phosphate + Orthophosphate + NAD+ <=> 3-Phospho-D-glyceroyl phosphate + NADH + H+ (R01061, EC 1.2.1.12). Catalysed by glyceraldehyde 3-phosphate dehydrogenase (phosphorylating): gap (SAMEA4530656_1037).
(3) 3-Phospho-D-glyceroyl phosphate <=> 3-Phospho-D-glycerate. ATP + 3-Phospho-D-glycerate <=> ADP + 3-Phospho-D-glyceroyl phosphate (R01512, EC 2.7.2.3). Catalysed by phosphoglycerate kinase: pgk (SAMEA4530656_1038).
(4) 3-Phospho-D-glycerate <=> 2-Phospho-D-glycerate. 2-Phospho-D-glycerate <=> 3-Phospho-D-glycerate (R01518, EC 5.4.2.11). Catalysed by 2,3-bisphosphoglycerate-dependent phosphoglycerate mutase: gpmA (SAMEA4530656_2185).
(5) 2-Phospho-D-glycerate <=> Phosphoenolpyruvate. 2-Phospho-D-glycerate <=> Phosphoenolpyruvate + H2O (R00658, EC 4.2.1.11). Catalysed by enolase 1/2/3: eno (SAMEA4530656_0538).
(6) Phosphoenolpyruvate => Pyruvate. ATP + Pyruvate <=> ADP + Phosphoenolpyruvate (R00200, EC 2.7.1.40). Catalysed by pyruvate kinase: pyk_1 (SAMEA4530656_0788), pyk_2 (SAMEA4530656_2801).

Ornithine biosynthesis, glutamate => ornithine (module M00028, complete in this genome)
(1) L-Glutamate => N-Acetyl-L-glutamate. Acetyl-CoA + L-Glutamate <=> CoA + N-Acetyl-L-glutamate (R00259, EC 2.3.1.1). Catalysed by glutamate N-acetyltransferase / amino-acid N-acetyltransferase: argJ (SAMEA4530656_1194); N-acetylglutamate synthase: SAMEA4530656_0132.
(2) N-Acetyl-L-glutamate => N-Acetyl-L-glutamate 5-phosphate. ATP + N-Acetyl-L-glutamate <=> ADP + N-Acetyl-L-glutamate 5-phosphate (R02649, EC 2.7.2.8). Catalysed by acetylglutamate kinase: argB (SAMEA4530656_1193).
(3) N-Acetyl-L-glutamate 5-phosphate => N-Acetyl-L-glutamate 5-semialdehyde. N-Acetyl-L-glutamate 5-semialdehyde + Orthophosphate + NADP+ <=> N-Acetyl-L-glutamate 5-phosphate + NADPH + H+ (R03443, EC 1.2.1.38). Catalysed by N-acetyl-gamma-glutamyl-phosphate reductase: argC (SAMEA4530656_1195).
(4) N-Acetyl-L-glutamate 5-semialdehyde => N-Acetylornithine. N-Acetylornithine + 2-Oxoglutarate <=> N-Acetyl-L-glutamate 5-semialdehyde + L-Glutamate (R02283, EC 2.6.1.11). Catalysed by acetylornithine/N-succinyldiaminopimelate aminotransferase: argD (SAMEA4530656_1192).
(5) N-Acetylornithine => L-Ornithine. N-Acetylornithine + L-Glutamate <=> L-Ornithine + N-Acetyl-L-glutamate (R02282, EC 2.3.1.35). Catalysed by glutamate N-acetyltransferase / amino-acid N-acetyltransferase: argJ.

Pentose phosphate pathway, non-oxidative phase, fructose-6P => ribose-5P (module M00007, complete in this genome)
(1) D-Fructose 6-phosphate + D-Glyceraldehyde 3-phosphate <=> D-Erythrose 4-phosphate + D-Xylulose 5-phosphate (R01067, EC 2.2.1.1). Catalysed by transketolase: tkt (SAMEA4530656_1046).
(2) D-Erythrose 4-phosphate + D-Fructose 6-phosphate <=> Sedoheptulose 7-phosphate + D-Glyceraldehyde 3-phosphate. Sedoheptulose 7-phosphate + D-Glyceraldehyde 3-phosphate <=> D-Erythrose 4-phosphate + D-Fructose 6-phosphate (R08575, EC 2.2.1.2). Catalysed by transaldolase: tal (SAMEA4530656_1045).
(3) Sedoheptulose 7-phosphate + D-Glyceraldehyde 3-phosphate <=> D-Ribose 5-phosphate + D-Xylulose 5-phosphate (R01641, EC 2.2.1.1). Catalysed by transketolase: tkt.
(4) D-Xylulose 5-phosphate <=> D-Ribulose 5-phosphate. D-Ribulose 5-phosphate <=> D-Xylulose 5-phosphate (R01529, EC 5.1.3.1). Catalysed by ribulose-phosphate 3-epimerase: rpe (SAMEA4530656_1027).
(5) D-Ribulose 5-phosphate <=> D-Ribose 5-phosphate. D-Ribose 5-phosphate <=> D-Ribulose 5-phosphate (R01056, EC 5.3.1.6). Catalysed by ribose 5-phosphate isomerase B: rpiB (SAMEA4530656_0386).

Serine biosynthesis, glycerate-3P => serine (module M00020, complete in this genome)
(1) 3-Phospho-D-glycerate <=> 3-Phosphonooxypyruvate. 3-Phospho-D-glycerate + NAD+ <=> 3-Phosphonooxypyruvate + NADH + H+ (R01513, EC 1.1.1.95). Catalysed by D-3-phosphoglycerate dehydrogenase / 2-oxoglutarate reductase: serA (SAMEA4530656_1298).
(2) 3-Phosphonooxypyruvate <=> O-Phospho-L-serine. O-Phospho-L-serine + 2-Oxoglutarate <=> 3-Phosphonooxypyruvate + L-Glutamate (R04173, EC 2.6.1.52). Catalysed by phosphoserine aminotransferase: serC (SAMEA4530656_1667).
(3) O-Phospho-L-serine => L-Serine. O-Phospho-L-serine + H2O <=> L-Serine + Orthophosphate (R00582, EC 3.1.3.3). Catalysed by phosphoserine phosphatase: serB_1 (SAMEA4530656_0316).

Citrate cycle, first carbon oxidation, oxaloacetate => 2-oxoglutarate (module M00010, complete in this genome)
(1) Oxaloacetate + Acetyl-CoA => Citrate. Citrate + CoA <=> Acetyl-CoA + H2O + Oxaloacetate (R00351, EC 2.3.3.1, 2.3.3.5). Catalysed by citrate synthase: gltA (SAMEA4530656_1666); 2-methylcitrate synthase: prpC2 (SAMEA4530656_1889).
(2) Citrate => Isocitrate. Citrate <=> cis-Aconitate + H2O (R01325, EC 4.2.1.3). Catalysed by aconitate hydratase A / 2-methylisocitrate dehydratase: acn (SAMEA4530656_1067). Then: Isocitrate <=> cis-Aconitate + H2O (R01900, EC 4.2.1.3). Catalysed by aconitate hydratase A / 2-methylisocitrate dehydratase: acn. Alternatively: Citrate <=> Isocitrate (R01324, EC 4.2.1.3). Catalysed by aconitate hydratase A / 2-methylisocitrate dehydratase: acn.
(3) Isocitrate => 2-Oxoglutarate. Isocitrate + NADP+ <=> Oxalosuccinate + NADPH + H+ (R01899, EC 1.1.1.42). Catalysed by isocitrate dehydrogenase: icd_1 (SAMEA4530656_1906). Then: Oxalosuccinate <=> 2-Oxoglutarate + CO2 (R00268, EC 1.1.1.42). Catalysed by isocitrate dehydrogenase: icd_1. Alternatively: Isocitrate + NADP+ <=> 2-Oxoglutarate + CO2 + NADPH + H+ (R00267, EC 1.1.1.42). Catalysed by isocitrate dehydrogenase: icd_1.

Proline biosynthesis, glutamate => proline (module M00015, complete in this genome)
(1) L-Glutamate => L-Glutamyl 5-phosphate. ATP + L-Glutamate <=> ADP + L-Glutamyl 5-phosphate (R00239, EC 2.7.2.11). Catalysed by glutamate 5-kinase: proB (SAMEA4530656_0442).
(2) L-Glutamyl 5-phosphate => L-Glutamate 5-semialdehyde. L-Glutamate 5-semialdehyde + Orthophosphate + NADP+ <=> L-Glutamyl 5-phosphate + NADPH + H+ (R03313, EC 1.2.1.41). Catalysed by glutamate-5-semialdehyde dehydrogenase: proA (SAMEA4530656_0446).
(3) L-Glutamate 5-semialdehyde => (S)-1-Pyrroline-5-carboxylate. L-Glutamate 5-semialdehyde <=> (S)-1-Pyrroline-5-carboxylate + H2O (R03314). Non-enzymatic.
(4) (S)-1-Pyrroline-5-carboxylate => L-Proline. L-Proline + NADP+ <=> (S)-1-Pyrroline-5-carboxylate + NADPH + H+ (R01251, EC 1.5.1.2). Catalysed by pyrroline-5-carboxylate reductase: proC (SAMEA4530656_2175).

Arginine biosynthesis, ornithine => arginine (module M00844, complete in this genome)
(1) Carbamoyl phosphate + L-Ornithine => L-Citrulline. Carbamoyl phosphate + L-Ornithine <=> Orthophosphate + L-Citrulline (R01398, EC 2.1.3.3). Catalysed by ornithine carbamoyltransferase: argF (SAMEA4530656_1191).
(2) L-Citrulline + L-Aspartate => N-(L-Arginino)succinate. ATP + L-Citrulline + L-Aspartate <=> AMP + Diphosphate + N-(L-Arginino)succinate (R01954, EC 6.3.4.5). Catalysed by argininosuccinate synthase: argG (SAMEA4530656_1189).
(3) N-(L-Arginino)succinate => L-Arginine + Fumarate. N-(L-Arginino)succinate <=> Fumarate + L-Arginine (R01086, EC 4.3.2.1). Catalysed by argininosuccinate lyase: argH (SAMEA4530656_1188).

Cysteine biosynthesis, serine => cysteine (module M00021, complete in this genome)
(1) L-Serine => O-Acetyl-L-serine. L-Serine + Acetyl-CoA <=> O-Acetyl-L-serine + CoA (R00586, EC 2.3.1.30). Catalysed by serine O-acetyltransferase: cysE (SAMEA4530656_0285).
(2) O-Acetyl-L-serine + Hydrogen sulfide => L-Cysteine. O-Acetyl-L-serine + Hydrogen sulfide <=> L-Cysteine + Acetate (R00897, EC 2.5.1.47). Catalysed by cysteine synthase: cysK1 (SAMEA4530656_0286).

Lysine biosynthesis, succinyl-DAP pathway, aspartate => lysine (module M00016, partly present)
(1) L-Aspartate => 4-Phospho-L-aspartate. Reaction R00480 (lysC), as in step 1 of module M00017.
(2) 4-Phospho-L-aspartate => L-Aspartate 4-semialdehyde. Reaction R02291 (asd), as in step 2 of module M00017.
(3) L-Aspartate 4-semialdehyde => (2S,4S)-4-Hydroxy-2,3,4,5-tetrahydrodipicolinate. Reaction R10147 (dapA), as in step 3 of module M00526.
(4) (2S,4S)-4-Hydroxy-2,3,4,5-tetrahydrodipicolinate => 2,3,4,5-Tetrahydrodipicolinate. Reaction R04198 (dapB), as in step 4 of module M00526. Alternatively: Reaction R04199 (dapB), as in step 4 of module M00526.
(5) 2,3,4,5-Tetrahydrodipicolinate => N-Succinyl-2-L-amino-6-oxoheptanedioate. Succinyl-CoA + 2,3,4,5-Tetrahydrodipicolinate + H2O <=> CoA + N-Succinyl-2-L-amino-6-oxoheptanedioate (R04365, EC 2.3.1.117). Catalysed by 2,3,4,5-tetrahydropyridine-2,6-dicarboxylate N-succinyltransferase: dapD_1 (SAMEA4530656_1437), dapD_2 (SAMEA4530656_1439).
(6) N-Succinyl-2-L-amino-6-oxoheptanedioate => N-Succinyl-LL-2,6-diaminoheptanedioate. N-Succinyl-LL-2,6-diaminoheptanedioate + 2-Oxoglutarate <=> N-Succinyl-2-L-amino-6-oxoheptanedioate + L-Glutamate (R04475, EC 2.6.1.17). Catalysed by acetylornithine/N-succinyldiaminopimelate aminotransferase: argD.
(7) N-Succinyl-LL-2,6-diaminoheptanedioate => LL-2,6-Diaminoheptanedioate. Reaction R02734. No gene is listed for this step.
(8) LL-2,6-Diaminoheptanedioate => meso-2,6-Diaminoheptanedioate. Reaction R02735. No gene is listed for this step.
(9) meso-2,6-Diaminoheptanedioate => L-Lysine. Reaction R00451 (lysA), as in step 7 of module M00526.

Shikimate pathway, phosphoenolpyruvate + erythrose-4P => chorismate (module M00022, partly present)
(1) Phosphoenolpyruvate + D-Erythrose 4-phosphate => 2-Dehydro-3-deoxy-D-arabino-heptonate 7-phosphate. Phosphoenolpyruvate + D-Erythrose 4-phosphate + H2O <=> 2-Dehydro-3-deoxy-D-arabino-heptonate 7-phosphate + Orthophosphate (R01826, EC 2.5.1.54). Catalysed by 3-deoxy-7-phosphoheptulonate synthase: aroG_1 (SAMEA4530656_0715), aroG_2 (SAMEA4530656_1506).
(2) 2-Dehydro-3-deoxy-D-arabino-heptonate 7-phosphate => 3-Dehydroquinate. 2-Dehydro-3-deoxy-D-arabino-heptonate 7-phosphate <=> 3-Dehydroquinate + Orthophosphate (R03083, EC 4.2.3.4). Catalysed by 3-dehydroquinate synthase: aroB (SAMEA4530656_1002).
(3) 3-Dehydroquinate => 3-Dehydroshikimate. 3-Dehydroquinate <=> 3-Dehydroshikimate + H2O (R03084, EC 4.2.1.10). Catalysed by 3-dehydroquinate dehydratase II: aroQ (SAMEA4530656_1003).
(4) 3-Dehydroshikimate => Shikimate. Reaction R02413. No gene is listed for this step.
(5) Shikimate => Shikimate 3-phosphate. ATP + Shikimate <=> ADP + Shikimate 3-phosphate (R02412, EC 2.7.1.71). Catalysed by shikimate kinase: aroK (SAMEA4530656_1001).
(6) Shikimate 3-phosphate => 5-O-(1-Carboxyvinyl)-3-phosphoshikimate. Phosphoenolpyruvate + Shikimate 3-phosphate <=> Orthophosphate + 5-O-(1-Carboxyvinyl)-3-phosphoshikimate (R03460, EC 2.5.1.19). Catalysed by 3-phosphoshikimate 1-carboxyvinyltransferase: aroA (SAMEA4530656_1761).
(7) 5-O-(1-Carboxyvinyl)-3-phosphoshikimate => Chorismate. 5-O-(1-Carboxyvinyl)-3-phosphoshikimate <=> Chorismate + Orthophosphate (R01714, EC 4.2.3.5). Catalysed by chorismate synthase: aroC (SAMEA4530656_1000).

Phenylalanine biosynthesis, chorismate => phenylpyruvate => phenylalanine (module M00024, partly present)
(1) Chorismate <=> Prephenate (R01715, EC 5.4.99.5). Catalysed by chorismate mutase: Csm (SAMEA4530656_1634).
(2) Prephenate => Phenylpyruvate. Prephenate <=> Phenylpyruvate + H2O + CO2 (R01373, EC 4.2.1.51). Catalysed by prephenate dehydratase: pheA (SAMEA4530656_2807).
(3) Phenylpyruvate => L-Phenylalanine. L-Phenylalanine + 2-Oxoglutarate <=> Phenylpyruvate + L-Glutamate (R00694, EC 2.6.1.9). Catalysed by histidinol-phosphate aminotransferase: hisC, pat.

Tyrosine biosynthesis, chorismate => HPP => tyrosine (module M00025, partly present)
(1) Chorismate => Prephenate. Reaction R01715 (Csm), as in step 1 of module M00024.
(2) Prephenate => 3-(4-Hydroxyphenyl)pyruvate. Prephenate + NAD+ <=> 3-(4-Hydroxyphenyl)pyruvate + CO2 + NADH + H+ (R01728, EC 1.3.1.12). Catalysed by prephenate dehydrogenase: tyrC (SAMEA4530656_2370).
(3) 3-(4-Hydroxyphenyl)pyruvate => L-Tyrosine. L-Tyrosine + 2-Oxoglutarate <=> 3-(4-Hydroxyphenyl)pyruvate + L-Glutamate (R00734, EC 2.6.1.9). Catalysed by histidinol-phosphate aminotransferase: hisC, pat.

Isoleucine biosynthesis, pyruvate => 2-oxobutanoate (module M00535, partly present)
(1) Pyruvate => (R)-2-Methylmalate. Reaction R07399. No gene is listed for this step.
(2) (R)-2-Methylmalate => 2-Methylmaleate. (R)-2-Methylmalate <=> 2-Methylmaleate + H2O (R03896, EC 4.2.1.35). Catalysed by 3-isopropylmalate/(R)-2-methylmalate dehydratase large subunit: leuC (SAMEA4530656_1242); 3-isopropylmalate/(R)-2-methylmalate dehydratase small subunit: leuD (SAMEA4530656_1241).
(3) 2-Methylmaleate => D-erythro-3-Methylmalate. 2-Methylmaleate + H2O <=> D-erythro-3-Methylmalate (R03898, EC 4.2.1.35). Catalysed by 3-isopropylmalate/(R)-2-methylmalate dehydratase large subunit: leuC; 3-isopropylmalate/(R)-2-methylmalate dehydratase small subunit: leuD.
(4) D-erythro-3-Methylmalate => 2-Oxobutanoate. 2-Oxobutanoate + CO2 + NADH + H+ <=> D-erythro-3-Methylmalate + NAD+ (R00994, EC 1.1.1.85). Catalysed by 3-isopropylmalate dehydrogenase: leuB (SAMEA4530656_1297).

Formaldehyde assimilation, ribulose monophosphate pathway (module M00345, partly present)
(1) D-Ribulose 5-phosphate + Formaldehyde <=> D-arabino-Hex-3-ulose 6-phosphate. Reaction R05338. No gene is listed for this step.
(2) D-arabino-Hex-3-ulose 6-phosphate <=> D-Fructose 6-phosphate. Reaction R05339. No gene is listed for this step.
(3) D-Fructose 6-phosphate <=> D-Fructose 1,6-bisphosphate. ATP + D-Fructose 6-phosphate <=> ADP + D-Fructose 1,6-bisphosphate (R00756, EC 2.7.1.11). Catalysed by ATP-dependent phosphofructokinase / diphosphate-dependent phosphofructokinase: pfkA (SAMEA4530656_1317).
(4) D-Fructose 1,6-bisphosphate <=> D-Glyceraldehyde 3-phosphate. D-Fructose 1,6-bisphosphate <=> Glycerone phosphate + D-Glyceraldehyde 3-phosphate (R01068, EC 4.1.2.13). Catalysed by fructose-bisphosphate aldolase, class II: fba (SAMEA4530656_0084).

Further reactions
* L-Threonine => 2-Oxobutanoate. L-Threonine <=> 2-Oxobutanoate + Ammonia (R00996, EC 4.3.1.19). Catalysed by threonine dehydratase: ilvA (SAMEA4530656_0761).
* L-Methionine => S-Adenosyl-L-methionine. Orthophosphate + Diphosphate + S-Adenosyl-L-methionine <=> ATP + L-Methionine + H2O (R00177, EC 2.5.1.6). Catalysed by S-adenosylmethionine synthetase: metK (SAMEA4530656_1022).
* O-Phospho-L-homoserine => L-Threonine. O-Phospho-L-homoserine + H2O <=> L-Threonine + Orthophosphate (R01466, EC 4.2.3.1). Catalysed by threonine synthase: thrC (SAMEA4530656_0653).
* L-Arogenate => L-Phenylalanine. L-Arogenate <=> L-Phenylalanine + H2O + CO2 (R00691, EC 4.2.1.51). Catalysed by prephenate dehydratase: pheA.
* D-Ribose 5-phosphate => 5-Phospho-alpha-D-ribose 1-diphosphate. ATP + D-Ribose 5-phosphate <=> AMP + 5-Phospho-alpha-D-ribose 1-diphosphate (R01049, EC 2.7.6.1). Catalysed by ribose-phosphate pyrophosphokinase: prs (SAMEA4530656_1524).
* Pyruvate => Oxaloacetate. ATP + Pyruvate + HCO3- <=> ADP + Orthophosphate + Oxaloacetate (R00344, EC 6.4.1.1). Catalysed by pyruvate carboxylase: accC_2 (SAMEA4530656_1886).
* 3-Methyl-2-oxobutanoic acid => alpha-Isopropylmalate. alpha-Isopropylmalate + CoA <=> Acetyl-CoA + 3-Methyl-2-oxobutanoic acid + H2O (R01213, EC 2.3.3.13). Catalysed by 2-isopropylmalate synthase: leuA (SAMEA4530656_2343).
* alpha-Isopropylmalate => (2R,3S)-3-Isopropylmalate. (2R,3S)-3-Isopropylmalate <=> alpha-Isopropylmalate (R10170, EC 4.2.1.33). Catalysed by 3-isopropylmalate/(R)-2-methylmalate dehydratase large subunit: leuC; 3-isopropylmalate/(R)-2-methylmalate dehydratase small subunit: leuD.
* (2R,3S)-3-Isopropylmalate => 4-Methyl-2-oxopentanoate. (2R,3S)-3-Isopropylmalate + NAD+ <=> 4-Methyl-2-oxopentanoate + CO2 + NADH + H+ (R10052, EC 1.1.1.85). Catalysed by 3-isopropylmalate dehydrogenase: leuB.
* L-Aspartate => L-Asparagine. ATP + L-Aspartate + L-Glutamine + H2O <=> AMP + Diphosphate + L-Asparagine + L-Glutamate (R00578, EC 6.3.5.4). Catalysed by asparagine synthase (glutamine-hydrolysing): asnB (SAMEA4530656_0699).
* L-Glutamate => L-Glutamine. ATP + L-Glutamate + Ammonia <=> ADP + Orthophosphate + L-Glutamine (R00253, EC 6.3.1.2). Catalysed by glutamine synthetase: glnA2 (SAMEA4530656_0649), glnA_1 (SAMEA4530656_0682), glnA_2 (SAMEA4530656_0861).
* Glycine <=> L-Serine. 5,10-Methylenetetrahydrofolate + Glycine + H2O <=> Tetrahydrofolate + L-Serine (R00945, EC 2.1.2.1). Catalysed by glycine hydroxymethyltransferase: glyA1 (SAMEA4530656_1503).
* L-Serine => Pyruvate. L-Serine <=> Pyruvate + Ammonia (R00220, EC 4.3.1.19). Catalysed by threonine dehydratase: ilvA.
* 2-Oxoglutarate <=> L-Glutamate. L-Alanine + 2-Oxoglutarate <=> Pyruvate + L-Glutamate (R00258, EC 2.6.1.2). Catalysed by alanine-synthesizing transaminase: alaT (SAMEA4530656_2896).
* (S)-1-Pyrroline-5-carboxylate => L-Proline. L-Proline + NAD+ <=> (S)-1-Pyrroline-5-carboxylate + NADH + H+ (R01248, EC 1.5.1.2). Catalysed by pyrroline-5-carboxylate reductase: proC.
* O-Phospho-L-serine => L-Cysteine. O-Phospho-L-serine + Hydrogen sulfide <=> L-Cysteine + Orthophosphate (R07274, EC 2.5.1.47). Catalysed by cysteine synthase: cysK1.
* L-Histidinol => L-Histidine. L-Histidinol + 2 NAD+ + H2O <=> L-Histidine + 2 NADH + 2 H+ (R01158, EC 1.1.1.23). Catalysed by histidinol dehydrogenase: hisD.
* L-Leucine <=> 4-Methyl-2-oxopentanoate. L-Leucine + 2-Oxoglutarate <=> 4-Methyl-2-oxopentanoate + L-Glutamate (R01090, EC 2.6.1.42). Catalysed by branched-chain amino acid aminotransferase: ilvE_2.

Modules complete in this genome
* Lysine biosynthesis, DAP dehydrogenase pathway, aspartate => lysine (M00526)
* Valine/isoleucine biosynthesis, pyruvate => valine / 2-oxobutanoate => isoleucine (M00019)
* Serine biosynthesis, glycerate-3P => serine (M00020)
* Cysteine biosynthesis, serine => cysteine (M00021)
* Tryptophan biosynthesis, chorismate => tryptophan (M00023)
* Histidine biosynthesis, PRPP => histidine (M00026)
* Ornithine biosynthesis, glutamate => ornithine (M00028)
* Citrate cycle, first carbon oxidation, oxaloacetate => 2-oxoglutarate (M00010)
* Glycolysis, core module involving three-carbon compounds (M00002)
* PRPP biosynthesis, ribose-5P => PRPP (M00005)
* Pentose phosphate pathway, non-oxidative phase, fructose-6P => ribose-5P (M00007)
* Proline biosynthesis, glutamate => proline (M00015)
* Methionine biosynthesis, aspartate => homoserine => methionine (M00017)
* Threonine biosynthesis, aspartate => homoserine => threonine (M00018)
* Isoleucine biosynthesis, threonine => 2-oxobutanoate => isoleucine (M00570)
* Leucine biosynthesis, 2-oxoisovalerate => 2-oxoisocaproate (M00432)
* Arginine biosynthesis, ornithine => arginine (M00844)
